A KEGG organism pathway
Organism: Brevundimonas sp. GW460-12-10-14-LB2 (Prokaryotes > Bacteria > Alphaproteobacteria > Brevundimonas)
Genes are placed on KEGG's reference pathway by orthology. The organism may not use every step.

Reaction sequence 1 (genes listed for only part of it)
1. Palmitoyl-CoA => trans-Hexadec-2-enoyl-CoA. Palmitoyl-CoA + FAD <=> trans-Hexadec-2-enoyl-CoA + FADH2 (R01279, EC 1.3.8.7, 1.3.8.8). Catalysed by acyl-CoA dehydrogenase: A4249_06525; long-chain-acyl-CoA dehydrogenase: A4249_00370.
2. trans-Hexadec-2-enoyl-CoA <=> (S)-3-Hydroxyhexadecanoyl-CoA. (S)-3-Hydroxyhexadecanoyl-CoA <=> trans-Hexadec-2-enoyl-CoA + H2O (R04738, EC 4.2.1.17). Catalysed by 3-hydroxyacyl-CoA dehydrogenase / enoyl-CoA hydratase / 3-hydroxybutyryl-CoA epimerase: A4249_12615.
3. (S)-3-Hydroxyhexadecanoyl-CoA <=> 3-Oxopalmitoyl-CoA. (S)-3-Hydroxyhexadecanoyl-CoA + NAD+ <=> 3-Oxopalmitoyl-CoA + NADH + H+ (R04737, EC 1.1.1.35). Catalysed by 3-hydroxyacyl-CoA dehydrogenase / enoyl-CoA hydratase / 3-hydroxybutyryl-CoA epimerase: A4249_12615.
4. 3-Oxopalmitoyl-CoA <=> Tetradecanoyl-CoA + Acetyl-CoA. Tetradecanoyl-CoA + Acetyl-CoA <=> CoA + 3-Oxopalmitoyl-CoA (R03991, EC 2.3.1.16). Catalysed by acetyl-CoA acyltransferase: A4249_11170.
5. Tetradecanoyl-CoA => trans-Tetradec-2-enoyl-CoA. Tetradecanoyl-CoA + FAD <=> trans-Tetradec-2-enoyl-CoA + FADH2 (R03990, EC 1.3.8.7, 1.3.8.8). Catalysed by acyl-CoA dehydrogenase: A4249_06525; long-chain-acyl-CoA dehydrogenase: A4249_00370.
6. trans-Tetradec-2-enoyl-CoA <=> (S)-3-Hydroxytetradecanoyl-CoA. (S)-3-Hydroxytetradecanoyl-CoA <=> trans-Tetradec-2-enoyl-CoA + H2O (R04740, EC 4.2.1.17). Catalysed by 3-hydroxyacyl-CoA dehydrogenase / enoyl-CoA hydratase / 3-hydroxybutyryl-CoA epimerase: A4249_12615.
7. (S)-3-Hydroxytetradecanoyl-CoA <=> 3-Oxotetradecanoyl-CoA. (S)-3-Hydroxytetradecanoyl-CoA + NAD+ <=> 3-Oxotetradecanoyl-CoA + NADH (R04739, EC 1.1.1.35). Catalysed by 3-hydroxyacyl-CoA dehydrogenase / enoyl-CoA hydratase / 3-hydroxybutyryl-CoA epimerase: A4249_12615.
8. 3-Oxotetradecanoyl-CoA <=> Lauroyl-CoA + Acetyl-CoA. Lauroyl-CoA + Acetyl-CoA <=> CoA + 3-Oxotetradecanoyl-CoA (R03858, EC 2.3.1.16). Catalysed by acetyl-CoA acyltransferase: A4249_11170.
9. Lauroyl-CoA => 2-trans-Dodecenoyl-CoA. Lauroyl-CoA + FAD <=> 2-trans-Dodecenoyl-CoA + FADH2 (R03857, EC 1.3.8.7, 1.3.8.8). Catalysed by acyl-CoA dehydrogenase: A4249_06525; long-chain-acyl-CoA dehydrogenase: A4249_00370.
10. 2-trans-Dodecenoyl-CoA <=> (S)-3-Hydroxydodecanoyl-CoA. (S)-3-Hydroxydodecanoyl-CoA <=> 2-trans-Dodecenoyl-CoA + H2O (R04170, EC 4.2.1.17). Catalysed by 3-hydroxyacyl-CoA dehydrogenase / enoyl-CoA hydratase / 3-hydroxybutyryl-CoA epimerase: A4249_12615.
11. (S)-3-Hydroxydodecanoyl-CoA <=> 3-Oxododecanoyl-CoA. (S)-3-Hydroxydodecanoyl-CoA + NAD+ <=> 3-Oxododecanoyl-CoA + NADH + H+ (R04741, EC 1.1.1.35). Catalysed by 3-hydroxyacyl-CoA dehydrogenase / enoyl-CoA hydratase / 3-hydroxybutyryl-CoA epimerase: A4249_12615.
12. 3-Oxododecanoyl-CoA <=> Decanoyl-CoA + Acetyl-CoA. Decanoyl-CoA + Acetyl-CoA <=> CoA + 3-Oxododecanoyl-CoA (R04742, EC 2.3.1.16). Catalysed by acetyl-CoA acyltransferase: A4249_11170.
13. Decanoyl-CoA => trans-Dec-2-enoyl-CoA. Decanoyl-CoA + FAD <=> trans-Dec-2-enoyl-CoA + FADH2 (R04754, EC 1.3.8.7, 1.3.8.8). Catalysed by acyl-CoA dehydrogenase: A4249_06525; long-chain-acyl-CoA dehydrogenase: A4249_00370.
14. trans-Dec-2-enoyl-CoA <=> (S)-Hydroxydecanoyl-CoA. (S)-Hydroxydecanoyl-CoA <=> trans-Dec-2-enoyl-CoA + H2O (R04744, EC 4.2.1.17). Catalysed by 3-hydroxyacyl-CoA dehydrogenase / enoyl-CoA hydratase / 3-hydroxybutyryl-CoA epimerase: A4249_12615.
15. (S)-Hydroxydecanoyl-CoA <=> 3-Oxodecanoyl-CoA. Reaction R04743. No gene is listed for this step.
16. 3-Oxodecanoyl-CoA <=> Octanoyl-CoA + Acetyl-CoA. Octanoyl-CoA + Acetyl-CoA <=> CoA + 3-Oxodecanoyl-CoA (R03778, EC 2.3.1.16). Catalysed by acetyl-CoA acyltransferase: A4249_11170.
17. Octanoyl-CoA => trans-Oct-2-enoyl-CoA. Octanoyl-CoA + FAD <=> trans-Oct-2-enoyl-CoA + FADH2 (R03777, EC 1.3.8.7, 1.3.8.8). Catalysed by acyl-CoA dehydrogenase: A4249_06525; long-chain-acyl-CoA dehydrogenase: A4249_00370.
18. trans-Oct-2-enoyl-CoA <=> (S)-3-Hydroxyoctanoyl-CoA. (S)-3-Hydroxyoctanoyl-CoA <=> trans-Oct-2-enoyl-CoA + H2O (R04746, EC 4.2.1.17). Catalysed by 3-hydroxyacyl-CoA dehydrogenase / enoyl-CoA hydratase / 3-hydroxybutyryl-CoA epimerase: A4249_12615.
19. (S)-3-Hydroxyoctanoyl-CoA <=> 3-Oxooctanoyl-CoA. (S)-3-Hydroxyoctanoyl-CoA + NAD+ <=> 3-Oxooctanoyl-CoA + NADH + H+ (R04745, EC 1.1.1.35). Catalysed by 3-hydroxyacyl-CoA dehydrogenase / enoyl-CoA hydratase / 3-hydroxybutyryl-CoA epimerase: A4249_12615.
20. 3-Oxooctanoyl-CoA <=> Hexanoyl-CoA + Acetyl-CoA. Hexanoyl-CoA + Acetyl-CoA <=> CoA + 3-Oxooctanoyl-CoA (R04747, EC 2.3.1.16). Catalysed by acetyl-CoA acyltransferase: A4249_11170.
21. Hexanoyl-CoA => trans-Hex-2-enoyl-CoA. Hexanoyl-CoA + FAD <=> trans-Hex-2-enoyl-CoA + FADH2 (R04751, EC 1.3.8.7, 1.3.8.8). Catalysed by acyl-CoA dehydrogenase: A4249_06525; long-chain-acyl-CoA dehydrogenase: A4249_00370.
22. trans-Hex-2-enoyl-CoA <=> (S)-Hydroxyhexanoyl-CoA. (S)-Hydroxyhexanoyl-CoA <=> trans-Hex-2-enoyl-CoA + H2O (R04749, EC 4.2.1.17). Catalysed by 3-hydroxyacyl-CoA dehydrogenase / enoyl-CoA hydratase / 3-hydroxybutyryl-CoA epimerase: A4249_12615.
23. (S)-Hydroxyhexanoyl-CoA <=> 3-Oxohexanoyl-CoA. (S)-Hydroxyhexanoyl-CoA + NAD+ <=> 3-Oxohexanoyl-CoA + NADH + H+ (R04748, EC 1.1.1.35). Catalysed by 3-hydroxyacyl-CoA dehydrogenase / enoyl-CoA hydratase / 3-hydroxybutyryl-CoA epimerase: A4249_12615.
24. 3-Oxohexanoyl-CoA <=> Butanoyl-CoA + Acetyl-CoA. Acetyl-CoA + Butanoyl-CoA <=> CoA + 3-Oxohexanoyl-CoA (R01177, EC 2.3.1.16, 2.3.1.9). Catalysed by acetyl-CoA C-acetyltransferase: A4249_10475, A4249_11170, A4249_12610, A4249_14645.
25. Butanoyl-CoA => Crotonoyl-CoA. Butanoyl-CoA + FAD <=> FADH2 + Crotonoyl-CoA (R01175, EC 1.3.8.7). Catalysed by acyl-CoA dehydrogenase: A4249_06525.
26. Crotonoyl-CoA <=> (S)-3-Hydroxybutanoyl-CoA. (S)-3-Hydroxybutanoyl-CoA <=> Crotonoyl-CoA + H2O (R03026, EC 4.2.1.17). Catalysed by 3-hydroxyacyl-CoA dehydrogenase / enoyl-CoA hydratase / 3-hydroxybutyryl-CoA epimerase: A4249_12615.
27. (S)-3-Hydroxybutanoyl-CoA <=> Acetoacetyl-CoA. (S)-3-Hydroxybutanoyl-CoA + NAD+ <=> Acetoacetyl-CoA + NADH + H+ (R01975, EC 1.1.1.35). Catalysed by 3-hydroxyacyl-CoA dehydrogenase / enoyl-CoA hydratase / 3-hydroxybutyryl-CoA epimerase: A4249_12615.
28. Acetoacetyl-CoA <=> Acetyl-CoA. 2 Acetyl-CoA <=> CoA + Acetoacetyl-CoA (R00238, EC 2.3.1.16, 2.3.1.9). Catalysed by acetyl-CoA C-acetyltransferase: A4249_10475, A4249_11170, A4249_12610, A4249_14645.

Further reactions
* Hexadecanoic acid <=> Palmitoyl-CoA. ATP + Hexadecanoic acid + CoA <=> AMP + Palmitoyl-CoA + Diphosphate (R01280, EC 6.2.1.3). Catalysed by long-chain-fatty-acid---CoA ligase: A4249_09555.
* (S)-3-Hydroxybutanoyl-CoA <=> (R)-3-Hydroxybutanoyl-CoA (R03276, EC 5.1.2.3). Catalysed by 3-hydroxyacyl-CoA dehydrogenase / enoyl-CoA hydratase / 3-hydroxybutyryl-CoA epimerase: A4249_12615.
* Acyl-carrier protein + Long-chain fatty acid <=> Long-chain acyl-[acyl-carrier protein]. ATP + Long-chain fatty acid + Acyl-carrier protein <=> AMP + Diphosphate + Long-chain acyl-[acyl-carrier protein] (R01406, EC 6.2.1.20). Catalysed by acyl-[acyl-carrier-protein]-phospholipid O-acyltransferase / long-chain-fatty-acid--[acyl-carrier-protein] ligase: A4249_04885.
* Primary alcohol <=> Aldehyde. Primary alcohol + NAD+ <=> Aldehyde + NADH + H+ (R00623, EC 1.1.1.1). Catalysed by S-(hydroxymethyl)glutathione dehydrogenase / alcohol dehydrogenase: A4249_00420.
* Oxidized rubredoxin => Reduced rubredoxin. 2 Reduced rubredoxin + NAD+ + H+ <=> 2 Oxidized rubredoxin + NADH (R02000, EC 1.18.1.3). Catalysed by 3-phenylpropionate/trans-cinnamate dioxygenase ferredoxin reductase component: A4249_10685.

Compounds on the reference map, across all species
CoA; Acetyl-CoA; Aldehyde; Butanoyl-CoA; Palmitoyl-CoA; Fatty acid; Primary alcohol; Acyl-carrier protein; Hexadecanoic acid; Acetoacetyl-CoA; Reduced rubredoxin; Oxidized rubredoxin; Glutarate; Hexadecanal; Glutaryl-CoA; Long-chain fatty acid; 1-Hexadecanol; Crotonoyl-CoA; (S)-3-Hydroxybutanoyl-CoA; Alkane; Lauroyl-CoA; Octanoyl-CoA; Tetradecanoyl-CoA; L-Palmitoylcarnitine; 2-trans-Dodecenoyl-CoA; omega-Hydroxy fatty acid; (R)-3-Hydroxybutanoyl-CoA; alpha-Hydroxy fatty acid; (S)-3-Hydroxyhexadecanoyl-CoA; 3-Oxopalmitoyl-CoA; (S)-3-Hydroxytetradecanoyl-CoA; 3-Oxotetradecanoyl-CoA; (S)-3-Hydroxydodecanoyl-CoA; 3-Oxododecanoyl-CoA; (S)-Hydroxydecanoyl-CoA; 3-Oxodecanoyl-CoA; (S)-3-Hydroxyoctanoyl-CoA; 3-Oxooctanoyl-CoA; (S)-Hydroxyhexanoyl-CoA; 3-Oxohexanoyl-CoA; Hexanoyl-CoA; trans-Hex-2-enoyl-CoA; trans-Hexadec-2-enoyl-CoA; trans-Tetradec-2-enoyl-CoA; Decanoyl-CoA; trans-Dec-2-enoyl-CoA; trans-Oct-2-enoyl-CoA; trans,cis-Lauro-2,6-dienoyl-CoA; cis,cis-3,6-Dodecadienoyl-CoA; Long-chain acyl-[acyl-carrier protein]

Name of this pathway: Fatty acid degradation - Brevundimonas sp. GW460-12-10-14-LB2
KEGG pathway brg00071
Class: Metabolism > Lipid metabolism

Modules complete in this genome
* beta-Oxidation, acyl-CoA synthesis (M00086)
* beta-Oxidation (M00087)

Related pathways
* Citrate cycle (TCA cycle); Fatty acid biosynthesis; Glycerolipid metabolism; Glyoxylate and dicarboxylate metabolism; Butanoate metabolism
